One subsystem of EMBL GEMs Prevotella albensis DSM 11370 JCM 12258, a genome-scale metabolic model of Prevotella albensis DSM 11370 JCM 12258: 3 reactions and 2 genes.
The model file names no subsystems; reactions are grouped by the subsystem or pathway that their identifiers have in BiGG, VMH, KEGG or MetaCyc, so a group may be only a fragment of its pathway.

- Crotonoyl-CoA + H+ + NADH → Butanoyl-CoA + NAD+ in the cytosol. Acyl-CoA dehydrogenase (butanoyl-CoA) (EC 1.3.99.2), encoded by WP_024989040.1.
- H+ + Trans-Hex-2-enoyl-CoA + NADH → Hexanoyl-CoA (n-C6:0CoA) + NAD+ in the cytosol. Acyl-CoA dehydrogenase (hexanoyl-CoA) (EC 1.3.1.44), encoded by WP_024989040.1.
- ATP + CoA + Tetradecanoate (n-C14:0) → AMP + Diphosphate + Tetradecanoyl-CoA (n-C14:0CoA) in the cytosol. Fatty acid  CoA ligase  tetradecanoate, encoded by WP_027452280.1.

Genes: WP_024989040.1, WP_027452280.1

Subsystem: Fatty Acid Degradation